One subsystem of bin11_IDBA_re-assembly_contigs.fa_assembly.RAST.mdl (vicru93/Community-scale-metabolic-modelling-in-AD), a genome-scale metabolic model of an organism or community that the file does not name: 31 reactions and 62 genes.
The model file names no subsystems; reactions are grouped by the subsystem or pathway that their identifiers have in BiGG, VMH, KEGG or MetaCyc, so a group may be only a fragment of its pathway.

- H+ + 3-Sulfopyruvate -> CO2 + Sulfoacetaldehyde in the cytosol. sulfopyruvate carboxy-lyase (EC 4.1.1.79), encoded by bin11_IDBA_re-assembly_contigs.fa_assembly.RAST.CDS.892 and bin11_IDBA_re-assembly_contigs.fa_assembly.RAST.CDS.893_mRNA and bin11_IDBA_re-assembly_contigs.fa_assembly.RAST.CDS.892_mRNA and bin11_IDBA_re-assembly_contigs.fa_assembly.RAST.CDS.893. Rhea 20949, 20951; KEGG R05774; MetaNetX MNXR104480.
- D-arabino-6-Phospho-hex-3-ulose <-> D-fructose-6-phosphate in the cytosol. D-arabino-hex-3-ulose-6-phosphate isomerase (EC 5.3.1.27), encoded by bin11_IDBA_re-assembly_contigs.fa_assembly.RAST.CDS.2041 and bin11_IDBA_re-assembly_contigs.fa_assembly.RAST.CDS.2041_mRNA. Rhea 25903; KEGG R05339; MetaNetX MNXR139358.
- GTP + (2S)-2-(phosphonatooxy)propanoate <-> PPi + lactyl-(2)-diphospho-(5')-guanosine in the cytosol. GTP:2-phospho-L-lactate guanylyltransferase (EC 2.7.7.68), encoded by bin11_IDBA_re-assembly_contigs.fa_assembly.RAST.CDS.736_mRNA and bin11_IDBA_re-assembly_contigs.fa_assembly.RAST.CDS.736. KEGG R09397.
- 7,8-didemethyl-8-hydroxy-5-deazariboflavin + lactyl-(2)-diphospho-(5')-guanosine -> H+ + GMP + 10-[(2S,3S,4R)-5-{[(1S)-1-carboxylatoethyl phosphonato]oxy}-2,3,4-trihydroxypentyl]-8-hydroxy- 2,4-dioxo-2H,3H,4H,10H-pyrimido[4,5-b]quinolin-3-ide in the cytosol. (2S)-lactyl-2-diphospho-5'-guanosine:7,8-didemethyl-8-hydroxy-5-deazariboflavin lactylphosphotransferase (EC 2.7.8.28), encoded by bin11_IDBA_re-assembly_contigs.fa_assembly.RAST.CDS.2200 and bin11_IDBA_re-assembly_contigs.fa_assembly.RAST.CDS.2200_mRNA. Rhea 27513; KEGG R09398; MetaNetX MNXR139703, MNXR140811.
- L-Glutamate + GTP + 10-[(2S,3S,4R)-5-{[(1S)-1-carboxylatoethyl phosphonato]oxy}-2,3,4-trihydroxypentyl]-8-hydroxy- 2,4-dioxo-2H,3H,4H,10H-pyrimido[4,5-b]quinolin-3-ide -> Phosphate + GDP + H+ + Coenzyme F420-1 in the cytosol. L-glutamate:coenzyme F420-0 ligase (GDP-forming) (EC 6.3.2.31), encoded by bin11_IDBA_re-assembly_contigs.fa_assembly.RAST.CDS.735. KEGG R09399; MetaNetX MNXR139704.
- L-Glutamate + GTP + Coenzyme F420-1 -> Phosphate + GDP + H+ + Coenzyme F420 in the cytosol. L-glutamate:coenzyme F420-1 ligase (GDP-forming) (EC 6.3.2.34), encoded by bin11_IDBA_re-assembly_contigs.fa_assembly.RAST.CDS.735. KEGG R09400.
- Reduced coenzyme F420 + 5,10-Methylenetetrahydromethanopterin <-> Coenzyme F420 + 5-Methyl-H4MPT in the cytosol. 5,10-Methylenetetrahydromethanopterin:coenzyme-F420 oxidoreductase (EC 1.5.98.2, 1.5.99.11), encoded by bin11_IDBA_re-assembly_contigs.fa_assembly.RAST.CDS.2109 and bin11_IDBA_re-assembly_contigs.fa_assembly.RAST.CDS.2109_mRNA. KEGG R04464; MetaNetX MNXR108905, MNXR142035.
- Coenzyme F420 + H2 <-> Reduced coenzyme F420 in the cytosol. Hydrogen:Coenzyme F420 oxidoreductase (EC 1.12.98.1), encoded by bin11_IDBA_re-assembly_contigs.fa_assembly.RAST.CDS.1948 and bin11_IDBA_re-assembly_contigs.fa_assembly.RAST.CDS.1948_mRNA. Rhea 23763; KEGG R03025; MetaNetX MNXR107897.
- H+ + Coenzyme F420 + 5,10-Methylenetetrahydromethanopterin <-> Reduced coenzyme F420 + 5,10-Methenyltetrahydromethanopterin in the cytosol. 5,10-Methylenetetrahydromethanopterin:coenzyme-F420 oxidoreductase (EC 1.5.98.1, 1.12.98.2, 1.5.99.9), encoded by bin11_IDBA_re-assembly_contigs.fa_assembly.RAST.CDS.1432_mRNA and bin11_IDBA_re-assembly_contigs.fa_assembly.RAST.CDS.1432. KEGG R04456; MetaNetX MNXR108899.
- H2O + 5,10-Methenyltetrahydromethanopterin <-> H+ + 5-Formyl-H4MPT in the cytosol. 5,10-Methenyltetrahydromethanopterin 10-hydrolase (decyclizing) (EC 3.5.4.27), encoded by bin11_IDBA_re-assembly_contigs.fa_assembly.RAST.CDS.2063 and bin11_IDBA_re-assembly_contigs.fa_assembly.RAST.CDS.2063_mRNA. Rhea 19056; KEGG R03464; MetaNetX MNXR141997, MNXR108189.
- Methanofuran + 5-Formyl-H4MPT -> H+ + Formylmethanofuran + H4MPT in the cytosol. Formylmethanofuran:5,6,7,8-tetrahydromethanopterin 5-formyltransferase (EC 2.3.1.101), encoded by bin11_IDBA_re-assembly_contigs.fa_assembly.RAST.CDS.2323 and bin11_IDBA_re-assembly_contigs.fa_assembly.RAST.CDS.2323_mRNA. Rhea 18064; KEGG R03390; MetaNetX MNXR139190, MNXR141991.
- Formaldehyde + H4MPT <-> H2O + 5,10-Methylenetetrahydromethanopterin in the cytosol. rxn07847 (EC 4.3.-.-, 4.2.1.147), encoded by bin11_IDBA_re-assembly_contigs.fa_assembly.RAST.CDS.3161 and bin11_IDBA_re-assembly_contigs.fa_assembly.RAST.CDS.2101. Rhea 24679, 24681; KEGG R08058; MetaNetX MNXR140734, MNXR142287.
- CoM [cytosol] + 5-Methyl-H4MPT [cytosol] + 2 Na+ [cytosol] <-> H4MPT [cytosol] + Methyl CoM [cytosol] + 2 Na+ [extracellular space]. 5-Methyl-5,6,7,8-tetrahydromethanopterin:2-mercaptoethanesulfonate 2-methyltransferas (EC 2.1.1.86), encoded by bin11_IDBA_re-assembly_contigs.fa_assembly.RAST.CDS.2207_mRNA and bin11_IDBA_re-assembly_contigs.fa_assembly.RAST.CDS.2214 and bin11_IDBA_re-assembly_contigs.fa_assembly.RAST.CDS.2211_mRNA and bin11_IDBA_re-assembly_contigs.fa_assembly.RAST.CDS.2212 and bin11_IDBA_re-assembly_contigs.fa_assembly.RAST.CDS.1226 and bin11_IDBA_re-assembly_contigs.fa_assembly.RAST.CDS.2214_mRNA and bin11_IDBA_re-assembly_contigs.fa_assembly.RAST.CDS.1226_mRNA and bin11_IDBA_re-assembly_contigs.fa_assembly.RAST.CDS.2211 and bin11_IDBA_re-assembly_contigs.fa_assembly.RAST.CDS.2209_mRNA and bin11_IDBA_re-assembly_contigs.fa_assembly.RAST.CDS.2213 and bin11_IDBA_re-assembly_contigs.fa_assembly.RAST.CDS.2210 and bin11_IDBA_re-assembly_contigs.fa_assembly.RAST.CDS.2213_mRNA and bin11_IDBA_re-assembly_contigs.fa_assembly.RAST.CDS.2209 and bin11_IDBA_re-assembly_contigs.fa_assembly.RAST.CDS.2212_mRNA and bin11_IDBA_re-assembly_contigs.fa_assembly.RAST.CDS.2207 and bin11_IDBA_re-assembly_contigs.fa_assembly.RAST.CDS.2210_mRNA. KEGG R04347; MetaNetX MNXR108830, MNXR142031.
- Methyl CoM + HTP <-> H+ + Methane + CoM-S-S-CoB in the cytosol. 2-(Methylthio)ethanesulfonate:N-(7-thioheptanoyl)-3-O-phosphothreonine S-(2-sulfoethyl)thiotransferase (EC 2.8.4.1), encoded by bin11_IDBA_re-assembly_contigs.fa_assembly.RAST.CDS.2088_mRNA and bin11_IDBA_re-assembly_contigs.fa_assembly.RAST.CDS.2085 and bin11_IDBA_re-assembly_contigs.fa_assembly.RAST.CDS.2087 and bin11_IDBA_re-assembly_contigs.fa_assembly.RAST.CDS.2085_mRNA and bin11_IDBA_re-assembly_contigs.fa_assembly.RAST.CDS.2087_mRNA and bin11_IDBA_re-assembly_contigs.fa_assembly.RAST.CDS.2088. Rhea 12535; KEGG R04541; MetaNetX MNXR108956.
- H+ + CoM-S-S-CoB + Dihydromethanophenazine <-> CoM + HTP + Methanophenazine in the cytosol. Coenzyme B:coenzyme M:methanophenazine oxidoreductase (EC 1.8.98.1), encoded by (bin11_IDBA_re-assembly_contigs.fa_assembly.RAST.CDS.1002_mRNA and bin11_IDBA_re-assembly_contigs.fa_assembly.RAST.CDS.1002) or (bin11_IDBA_re-assembly_contigs.fa_assembly.RAST.CDS.1001_mRNA and bin11_IDBA_re-assembly_contigs.fa_assembly.RAST.CDS.1001) or (bin11_IDBA_re-assembly_contigs.fa_assembly.RAST.CDS.998 and bin11_IDBA_re-assembly_contigs.fa_assembly.RAST.CDS.998_mRNA). Rhea 18088; KEGG R04540; MetaNetX MNXR108955.
- ATP + L-Glutamate + Coenzyme F420 -> ADP + Phosphate + H+ + 5-O-({[(2S)-1-{[(1S)-1-carboxylato-4-{[(1S)-1-carboxylato-4-{[(1S)-1,3-dicarboxylatopropyl]amino}-4-oxobutyl]amino}-4-oxobutyl]amino}-1-oxopropan-2-yl]oxy}phosphinato)-1-deoxy-1-(8-hydroxy-2,4-dioxo-2H-pyrimido[4,5-b]quinolin-3-id-10(4H)-yl)-D-ribitol in the cytosol. L-glutamate:coenzyme gamma-F420-2 (ADP-forming) (EC 6.3.2.32), no gene assigned. Rhea 42335; KEGG R09401; MetaNetX MNXR112825.
- CoA + CO + 5-Methyl-H4MPT -> Acetyl-CoA + H+ + H4MPT in the cytosol. carbon monoxide dehydrogenase/acetyl-CoA synthase (CODH/ACS) (EC 2.3.1.169, 2.3.1.-, 2.1.1.-, 1.2.7.4, 1.2.99.2), encoded by bin11_IDBA_re-assembly_contigs.fa_assembly.RAST.CDS.581 and bin11_IDBA_re-assembly_contigs.fa_assembly.RAST.CDS.581_mRNA. KEGG R09096; MetaNetX MNXR112539.
- H2O + Acetyl-CoA + 2-Oxoadipate -> CoA + H+ + (R)-(homo)2citrate in the cytosol. rxn11858 (EC 4.1.3.-), encoded by bin11_IDBA_re-assembly_contigs.fa_assembly.RAST.CDS.1143 and bin11_IDBA_re-assembly_contigs.fa_assembly.RAST.CDS.1143_mRNA. Rhea 44925, 44927; KEGG R08331; MetaNetX MNXR111882.
- (R)-(homo)2citrate <-> H2O + cis-(homo)2aconitate in the cytosol. (R)-(homo)2citrate dehydratase (EC 4.2.1.114), encoded by bin11_IDBA_re-assembly_contigs.fa_assembly.RAST.CDS.1204_mRNA and bin11_IDBA_re-assembly_contigs.fa_assembly.RAST.CDS.1204. KEGG R10392; MetaNetX MNXR104018.
- H2O + cis-(homo)2aconitate <-> (-)threo-iso(homo)2citrate in the cytosol. cis-(homo)2aconitate hydrolase (EC 4.2.1.114), encoded by bin11_IDBA_re-assembly_contigs.fa_assembly.RAST.CDS.1204_mRNA and bin11_IDBA_re-assembly_contigs.fa_assembly.RAST.CDS.1204. KEGG R10393; MetaNetX MNXR96661.
- NAD + (-)threo-iso(homo)2citrate -> NADH + CO2 + 2-Oxopimelate in the cytosol. (-)-threo-iso(homo)2-citrate:NAD+ oxidoreductase (decarboxylating), encoded by bin11_IDBA_re-assembly_contigs.fa_assembly.RAST.CDS.1548_mRNA and bin11_IDBA_re-assembly_contigs.fa_assembly.RAST.CDS.1548. KEGG R08214.
- H2O + Acetyl-CoA + 2-Oxopimelate -> CoA + H+ + (R)-(homo)3citrate in the cytosol. rxn11859 (EC 4.1.3.-), encoded by bin11_IDBA_re-assembly_contigs.fa_assembly.RAST.CDS.1143 and bin11_IDBA_re-assembly_contigs.fa_assembly.RAST.CDS.1143_mRNA. Rhea 44931, 44929; KEGG R08332; MetaNetX MNXR111883.
- (R)-(homo)3citrate <-> H2O + cis-(homo)3aconitate in the cytosol. (R)-(homo)3citrate dehydratase (EC 4.2.1.114), encoded by bin11_IDBA_re-assembly_contigs.fa_assembly.RAST.CDS.1204_mRNA and bin11_IDBA_re-assembly_contigs.fa_assembly.RAST.CDS.1204. KEGG R10395; MetaNetX MNXR104019.
- H2O + cis-(homo)3aconitate -> (-)threo-iso(homo)3citrate in the cytosol. cis-(homo)3aconitate hydrolase (EC 4.2.1.114), no gene assigned. KEGG R10396; MetaNetX MNXR96662, MNXR113738.
- NAD + (-)threo-iso(homo)3citrate -> NADH + CO2 + 2-Oxosuberate in the cytosol. (-)-threo-iso(homo)3-citrate:NAD+ oxidoreductase (decarboxylating), encoded by bin11_IDBA_re-assembly_contigs.fa_assembly.RAST.CDS.1548_mRNA and bin11_IDBA_re-assembly_contigs.fa_assembly.RAST.CDS.1548. KEGG R08215; MetaNetX MNXR116195.
- H+ + 2-Oxosuberate -> CO2 + 7-oxoheptanoic acid in the cytosol. rxn11855, no gene assigned. KEGG R08328; MetaNetX MNXR111879.
- GSH + Formaldehyde <-> S-(Hydroxymethyl)glutathione in the cytosol. S-(hydroxymethyl)glutathione synthase (EC 4.4.1.22), no gene assigned. Rhea 22489, 22491; KEGG R06982; MetaNetX MNXR99239.
- Glycerone-phosphate + Glyceraldehyde3-phosphate -> D-fructose-1,6-bisphosphate in the cytosol. D-fructose-1,6-bisphosphate D-glyceraldehyde-3-phosphate-lyase (glycerone-phosphate-forming) (EC 4.1.2.13), no gene assigned. Rhea 14732; KEGG R01068; MetaNetX MNXR99459.
- H2O + D-fructose-1,6-bisphosphate -> Phosphate + D-fructose-6-phosphate in the cytosol. D-Fructose-1,6-bisphosphate 1-phosphohydrolase (EC 3.1.3.11), encoded by (bin11_IDBA_re-assembly_contigs.fa_assembly.RAST.CDS.2431_mRNA and bin11_IDBA_re-assembly_contigs.fa_assembly.RAST.CDS.2431) or bin11_IDBA_re-assembly_contigs.fa_assembly.RAST.CDS.2434. Rhea 11065, 11067; KEGG R00762; MetaNetX MNXR138346.
- ATP + L-Threonine + 7-mercaptoheptanoic acid -> ADP + Phosphate + H+ + 7-mercaptoheptanoylthreonine in the cytosol. 7-mercaptoheptanoylthreonine synthase, no gene assigned. KEGG R08323; MetaNetX MNXR95111.
- 7-mercaptoheptanoylthreonine + ATP -> ADP + HTP in the cytosol. coenzyme b synthatse (EC 2.7.1.-), no gene assigned. KEGG R08217; MetaNetX MNXR96824.

Subsystem: Methane metabolism